Pathway: Homologous recombination - Salmonella enterica subsp. enterica serovar Heidelberg CFSAN002069
KEGG pathway senh03440
Organism: Salmonella enterica subsp. enterica serovar Heidelberg CFSAN002069 (Prokaryotes > Bacteria > Enterobacteria > Salmonella)
Projected from a reference pathway through KEGG orthologs, so not all of it need apply to this organism.
Only part of this genome's gene assignments is listed here.
Class: Genetic Information Processing > Replication and repair

[Genes]
* CFSAN002069_15765: polynucleotide phosphorylase/polyadenylase [K00962; EC 2.7.7.8]
* ruvC (CFSAN002069_22335): Holliday junction resolvase [K01159; EC 3.1.21.10]
* CFSAN002069_07395: DNA helicase [K02314; EC 5.6.2.3]
* CFSAN002069_10870: DNA helicase [K02314; EC 5.6.2.3]
* dnaG (CFSAN002069_16085): DNA primase [K02316; EC 2.7.7.101]
* CFSAN002069_09480: primosomal protein DnaI [K02317]
* CFSAN002069_12065: DNA polymerase I [K02335; EC 2.7.7.7]
* dnaE (CFSAN002069_07990): DNA polymerase III subunit alpha [K02337; EC 2.7.7.7]
* CFSAN002069_12820: DNA polymerase III subunit beta [K02338; EC 2.7.7.7]
* CFSAN002069_09810: DNA polymerase III subunit chi [K02339; EC 2.7.7.7]
* holA (CFSAN002069_05610): DNA polymerase III subunit delta [K02340; EC 2.7.7.7]
* CFSAN002069_03015: DNA polymerase III subunit delta' [K02341; EC 2.7.7.7]
* CFSAN002069_07825: DNA polymerase III subunit epsilon [K02342; EC 2.7.7.7]
* CFSAN002069_23130: exonuclease [K02342; EC 2.7.7.7]
* CFSAN002069_06420: DNA polymerase III subunits gamma and tau [K02343; EC 2.7.7.7]
* CFSAN002069_09415: DNA polymerase III subunit psi [K02344; EC 2.7.7.7]
* CFSAN002069_22450: DNA polymerase III subunit theta [K02345; EC 2.7.7.7]
* CFSAN002069_10825: single-stranded DNA-binding protein [K03111]
* CFSAN002069_23365: single-stranded DNA-binding protein [K03111]
* CFSAN002069_02515: DNA topoisomerase III [K03169; EC 5.6.2.1]
* CFSAN002069_24640: DNA topoisomerase III [K03169; EC 5.6.2.1]
* ruvA (CFSAN002069_22350): holliday junction DNA helicase RuvA [K03550]
* ruvB (CFSAN002069_22355): Holliday junction DNA helicase RuvB [K03551; EC 5.6.2.4]
* recA (CFSAN002069_18120): recombination protein RecA [K03553]
* recX (CFSAN002069_18125): regulatory protein [K03565]
* recD (CFSAN002069_17255): exonuclease V subunit alpha [K03581; EC 3.1.11.5]
* recB (CFSAN002069_17250): exonuclease V subunit beta [K03582; EC 3.1.11.5]
* recC (CFSAN002069_17240): exonuclease V subunit gamma [K03583; EC 3.1.11.5]
* recO (CFSAN002069_18875): DNA repair protein RecO (recombination protein O) [K03584]
* recF (CFSAN002069_12825): DNA replication and repair protein RecF [K03629]
* CFSAN002069_12270: ATP-dependent DNA helicase RecQ [K03654; EC 5.6.2.4]
* CFSAN002069_13315: ATP-dependent DNA helicase RecG [K03655; EC 5.6.2.4]
* uvrD (CFSAN002069_12305): DNA-dependent helicase [K03657; EC 5.6.2.4]
* CFSAN002069_11590: primosome assembly protein PriA [K04066; EC 5.6.2.4]
* recR (CFSAN002069_06410): recombination protein RecR [K06187]
